One subsystem of agita_genomic (mishakula-group/Dechloromonas_agitata_GSM), a genome-scale metabolic model of an organism or community that the file does not name: 3 reactions and 2 genes.

1. 5-Methylthio-5-deoxy-D-ribose-1-phosphate ketol-isomerase, EC 5.3.1.23
   methylthioribose-1-phosphate-c0 <-> methylthioribulose-1-phosphate-c0  (cytosol)
   Genes: NZ_KI912532_1_1819393_1818320

2. S-methyl-5-thioribose-1-phosphate isomerase, EC 5.3.1.23
   5-Deoxyribose-1-phosphate <-> 5-deoxy-D-ribulose-1-phosphate-c0  (cytosol)
   Genes: NZ_KI912532_1_1819393_1818320

3. 5-deoxyribulose-1-phosphate aldolase, EC 4.1.2.62
   5-deoxy-D-ribulose-1-phosphate-c0 <-> Acetaldehyde-c0 + Glycerone-phosphate-c0  (cytosol)
   Genes: NZ_KI912532_1_1818303_1817686

Subsystem: 5'-deoxyadenosine degradation II